beta-Alanine metabolism in Clostridium acetobutylicum EA 2018
Subsystem of Clostridium_acetobutylicum_EA_2018_SEED_model (marcelo-nd/bacarena_DF), a genome-scale metabolic model of Clostridium acetobutylicum EA 2018. It holds 5 reactions and 7 genes.
The model file names no subsystems; reactions are grouped by the subsystem or pathway that their identifiers have in BiGG, VMH, KEGG or MetaCyc, so a group may be only a fragment of its pathway.

- H2O + N-Acetyl-beta-alanine ⇌ Acetate + beta-Alanine in the cytosol_0. N-Acetyl-beta-alanine amidohydrolase (EC 3.5.1.21), encoded by fig|863638.3.peg.200.
- ATP + beta-Alanine + Pantoate → PPi + AMP + 2 H+ + PAN in the cytosol_0. Pantoate beta alanine ligase AMP forming (EC 6.3.2.1), encoded by fig|863638.3.peg.2951.
- 3-Hydroxypropanoyl-CoA ⇌ H2O + Acrylyl-CoA in the cytosol_0. 3-Hydroxypropionyl-CoA hydro-lyase (EC 4.2.1.116, 4.2.1.17), encoded by fig|863638.3.peg.2065 or fig|863638.3.peg.2061.
- beta-Alanyl-CoA ⇌ NH3 + Acrylyl-CoA in the cytosol_0. beta alanyl CoA ammonia lyase acryloyl CoA forming (EC 4.3.1.6), encoded by fig|863638.3.peg.1008.
- L-Aspartate + H+ → CO2 + beta-Alanine in the cytosol_0. L aspartate 1 carboxy lyase beta alanine forming (EC 4.1.1.11, 4.1.1.15), encoded by fig|863638.3.peg.2952 or fig|863638.3.peg.2378.

Genes: fig|863638.3.peg.200, fig|863638.3.peg.2065, fig|863638.3.peg.2061, fig|863638.3.peg.1008, fig|863638.3.peg.2952, fig|863638.3.peg.2378, fig|863638.3.peg.2951